727.532 (emmamglass/ProbioticsAndWomensHealth): Biotin metabolism
Organism: Haemophilus influenzae
7 reactions and 9 genes.
The model file names no subsystems; reactions are grouped by the subsystem or pathway that their identifiers have in BiGG, VMH, KEGG or MetaCyc, so a group may be only a fragment of its pathway.
Gene identifiers with a prefix, such as hit:NTHI1582, appear to be sequence matches in KEGG and can belong to other species.

1. S-Adenosyl-L-Methionine:Malonyl-Coa O-Methyltransferase (rxn16385_c), EC 2.1.1.197
   Malonyl-CoA + S-Adenosyl-L-methionine <-> Malonyl-CoA methyl ester + S-Adenosyl-homocysteine  (cytosol)
   Genes: hit:NTHI1582 or xtn:FD63_09970

2. 6-Carboxyhexanoyl-Coa:L-Alanine C-Carboxyhexanoyltransferase (Decarboxylating) (rxn02297_c), EC 2.3.1.47
   Pimeloyl-CoA + L-Alanine + H+ <-> 8-Amino-7-oxononanoate + CoA + CO2  (cytosol)
   Genes: hit:NTHI1580

3. 7,8-diaminonanoate transaminase (rxn27779_c), EC 2.6.1.62
   8-Amino-7-oxononanoate + S-Adenosyl-L-methionine <-> 7-8-Diaminononanoate + S-Adenosyl-4-methylthio-2-oxobutanoate  (cytosol)
   Genes: hit:NTHI1579

4. 7,8-Diaminononanoate:carbon-dioxide cyclo-ligase (rxn27785_c), EC 6.3.3.3
   ATP + CO2 + 7-8-Diaminononanoate -> Dethiobiotin + ADP + Phosphate + 3 H+  (cytosol)
   Genes: hif:HIBPF_07940 or hih:NF38_07555 or sgl:SG1466

5. Biotin:CoA ligase (AMP-forming) (rxn00792_c), EC 6.2.1.11, 6.3.4.10, 6.3.4.11
   BIOT + ATP -> Biotinyl-5-AMP + PPi  (cytosol)
   Genes: hiw:NTHI477_01260

6. Biotinyl-5'-AMP:apo-[carboxylase] ligase (AMP-forming) (rxn06864_c), EC 6.3.4.10, 6.3.4.11, 6.3.4.15
   Apo-[carboxylase] + Biotinyl-5-AMP <-> AMP + 2 H+ + Holo-[carboxylase]  (cytosol)
   Genes: hiw:NTHI477_01260

7. Pimelyl-[Acyl-Carrier Protein] Methyl Ester Hydrolase (rxn16573_c), EC 3.1.1.85
   O-[S-(6-methoxycarbonylhexanoyl)pantetheine-4'-phosphoryl]-L-serine(1-) residue + H2O <-> 7-Hydroxy-7-oxoheptanoyl-[acyl-carrier protein] + Methanol  (cytosol)
   Genes: hit:NTHI1581